A KEGG organism pathway
Organism: Wigglesworthia glossinidia endosymbiont of Glossina brevipalpis (Prokaryotes > Bacteria > Enterobacteria > Wigglesworthia)
Projected from a reference pathway through KEGG orthologs, so not all of it need apply to this organism.

## Reaction sequence 1
1) GTP => 2,5-Diamino-6-(5-phospho-D-ribosylamino)pyrimidin-4(3H)-one. GTP + 4 H2O <=> Formate + 2,5-Diamino-6-(5-phospho-D-ribosylamino)pyrimidin-4(3H)-one + 2 Orthophosphate (R00425, EC 3.5.4.25). Catalysed by GTP cyclohydrolase II: ribA.
2) 2,5-Diamino-6-(5-phospho-D-ribosylamino)pyrimidin-4(3H)-one => 5-Amino-6-(5'-phosphoribosylamino)uracil. 2,5-Diamino-6-(5-phospho-D-ribosylamino)pyrimidin-4(3H)-one + H2O <=> 5-Amino-6-(5'-phosphoribosylamino)uracil + Ammonia (R03459, EC 3.5.4.26). Catalysed by diaminohydroxyphosphoribosylaminopyrimidine deaminase / 5-amino-6-(5-phosphoribosylamino)uracil reductase: ribD.
3) 5-Amino-6-(5'-phosphoribosylamino)uracil => 5-Amino-6-(5'-phospho-D-ribitylamino)uracil. 5-Amino-6-(5'-phospho-D-ribitylamino)uracil + NADP+ <=> 5-Amino-6-(5'-phosphoribosylamino)uracil + NADPH + H+ (R03458, EC 1.1.1.193). Catalysed by diaminohydroxyphosphoribosylaminopyrimidine deaminase / 5-amino-6-(5-phosphoribosylamino)uracil reductase: ribD.
4) 5-Amino-6-(5'-phospho-D-ribitylamino)uracil => 5-Amino-6-(1-D-ribitylamino)uracil. 5-Amino-6-(5'-phospho-D-ribitylamino)uracil + H2O <=> 5-Amino-6-(1-D-ribitylamino)uracil + Orthophosphate (R07280, EC 3.1.3.104). Catalysed by FMN hydrolase / 5-amino-6-(5-phospho-D-ribitylamino)uracil phosphatase: yigB.
5) New starting compound: D-Ribulose 5-phosphate => L-3,4-Dihydroxybutan-2-one 4-phosphate. D-Ribulose 5-phosphate <=> L-3,4-Dihydroxybutan-2-one 4-phosphate + Formate (R07281, EC 4.1.99.12). Catalysed by 3,4-dihydroxy 2-butanone 4-phosphate synthase: ribB.
6) 5-Amino-6-(1-D-ribitylamino)uracil + L-3,4-Dihydroxybutan-2-one 4-phosphate => 6,7-Dimethyl-8-(D-ribityl)lumazine. 5-Amino-6-(1-D-ribitylamino)uracil + L-3,4-Dihydroxybutan-2-one 4-phosphate <=> 6,7-Dimethyl-8-(D-ribityl)lumazine + 2 H2O + Orthophosphate (R04457, EC 2.5.1.78). Catalysed by 6,7-dimethyl-8-ribityllumazine synthase: ribH.
7) 6,7-Dimethyl-8-(D-ribityl)lumazine => Riboflavin. 2 6,7-Dimethyl-8-(D-ribityl)lumazine <=> Riboflavin + 5-Amino-6-(1-D-ribitylamino)uracil (R00066, EC 2.5.1.9). Catalysed by riboflavin synthase: ribE.
8) Riboflavin => FMN. ATP + Riboflavin <=> ADP + FMN (R00549, EC 2.7.1.26). Catalysed by riboflavin kinase / FMN adenylyltransferase: ribF.
9) FMN => FAD. ATP + FMN <=> Diphosphate + FAD (R00161, EC 2.7.7.2). Catalysed by riboflavin kinase / FMN adenylyltransferase: ribF.

## Further reactions
  FMN => Riboflavin. FMN + H2O <=> Riboflavin + Orthophosphate (R00548, EC 3.1.3.102). Catalysed by FMN hydrolase / 5-amino-6-(5-phospho-D-ribitylamino)uracil phosphatase: yigB.
  Dimethylallyl phosphate + Reduced FMN => Prenylated FMNH2. Dimethylallyl phosphate + Reduced FMN <=> Prenylated FMNH2 + Orthophosphate (R11225, EC 2.5.1.129). Catalysed by flavin prenyltransferase: ubiX.

This pathway is Riboflavin metabolism - Wigglesworthia glossinidia endosymbiont of Glossina brevipalpis.
KEGG pathway wbr00740
Class: Metabolism > Metabolism of cofactors and vitamins

## Modules complete in this genome
  Riboflavin biosynthesis, plants and bacteria, GTP => riboflavin/FMN/FAD (M00125)
